One subsystem of Lactobacillus plantarum strain FlyG3.1.8 (Tjmoutinho/Lactobacillus), a genome-scale metabolic model of Lactiplantibacillus plantarum: 42 reactions and 42 genes.
The model file names no subsystems; reactions are grouped by the subsystem or pathway that their identifiers have in BiGG, VMH, KEGG or MetaCyc, so a group may be only a fragment of its pathway.

reaction | equation | compartment | EC | gene rule | PMID
ATP:CMP phosphotransferase | ATP + CMP + H+ ⇌ ADP + CDP | cytosol | 2.7.4.14, 2.7.4.25 | 1590_._617_._peg_._173 or 1590_._617_._peg_._174 | -
2'-Deoxycytidine diphosphate:oxidized-thioredoxin 2'-oxidoreductase | CDP + trdrd → H2O + dCDP + trdox | cytosol | 1.17.4.1 | (1590_._617_._peg_._2667 or 1590_._617_._peg_._2668) and 1590_._617_._peg_._2669 and 1590_._617_._peg_._2953 | -
ATP:dCDP phosphotransferase | ATP + dCDP ⇌ ADP + dCTP | cytosol | 2.7.4.6 | 1590_._617_._peg_._1396 | -
ATP:dCMP phosphotransferase | ATP + H+ + dCMP ⇌ ADP + dCDP | cytosol | 2.7.4.14, 2.7.4.25 | 1590_._617_._peg_._173 or 1590_._617_._peg_._174 | -
NADPH:oxidized-thioredoxin oxidoreductase | NADPH + H+ + trdox ⇌ NADP + trdrd | cytosol | 1.6.4.5, 1.8.1.9 | 1590_._617_._peg_._1235 or 1590_._617_._peg_._2593 | -
2'-Deoxyuridine 5'-triphosphate:oxydized-thioredoxin 2'-oxidoreductase | CTP + trdrd → H2O + dCTP + trdox | cytosol | 1.17.4.2 | 1590_._617_._peg_._2117 | -
2'-Deoxyuridine 5'-triphosphate:oxydized-thioredoxin 2'-oxidoreductase | UTP + trdrd → H2O + dUTP + trdox | cytosol | 1.17.4.2 | 1590_._617_._peg_._2117 | -
ATP:dUDP phosphotransferase | ATP + dUDP ⇌ ADP + dUTP | cytosol | 2.7.4.6 | 1590_._617_._peg_._1396 | -
dUTP nucleotidohydrolase | H2O + dUTP → PPi + 2 H+ + dUMP | cytosol | 3.6.1.19, 3.6.1.23 | 1590_._617_._peg_._2696 or 1590_._617_._peg_._887 | -
ATP:deoxyuridine 5'-phosphotransferase | ATP + Deoxyuridine ⇌ ADP + H+ + dUMP | cytosol | 2.7.1.21 | 1590_._617_._peg_._2392 | -
ATP:dUMP phosphotransferase | ATP + H+ + dUMP ⇌ ADP + dUDP | cytosol | 2.7.4.4, 2.7.4.9 | 1590_._617_._peg_._421 | -
5,10-Methylenetetrahydrofolate:dUMP C-methyltransferase | 5-10-Methylenetetrahydrofolate + dUMP → dTMP + Dihydrofolate | cytosol | 2.1.1.45 | 1590_._617_._peg_._186 | -
ATP:thymidine 5'-phosphotransferase | ATP + Thymidine ⇌ ADP + H+ + dTMP | cytosol | 2.7.1.21 | 1590_._617_._peg_._2392 | -
ATP:dTMP phosphotransferase | ATP + H+ + dTMP ⇌ ADP + dTDP | cytosol | 2.7.4.12, 2.7.4.13, 2.7.4.9 | 1590_._617_._peg_._2653 | -
ATP:dTDP phosphotransferase | ATP + dTDP ⇌ ADP + TTP | cytosol | 2.7.4.6 | 1590_._617_._peg_._1396 | -
2'-Deoxyuridine 5'-diphosphate:oxidized-thioredoxin 2'-oxidoreductase | UDP + trdrd → H2O + dUDP + trdox | cytosol | 1.17.4.1 | (1590_._617_._peg_._2667 or 1590_._617_._peg_._2668) and 1590_._617_._peg_._2669 and 1590_._617_._peg_._2953 | -
ATP:CDP phosphotransferase | ATP + CDP ⇌ ADP + CTP | cytosol | 2.7.4.6 | 1590_._617_._peg_._1396 | -
UTP:ammonia ligase(ADP-forming) | ATP + NH3 + UTP ⇌ ADP + Phosphate + CTP + 2 H+ | cytosol | 6.3.4.2 | 1590_._617_._peg_._1785 or 1590_._617_._peg_._2579 | -
dCMP aminohydrolase | H2O + H+ + dCMP → NH3 + dUMP | cytosol | 3.5.4.12 | 1590_._617_._peg_._800 | -
Orotidine-5'-phosphate:diphosphate phospho-alpha-D-ribosyl-transferase | PRPP + Orotate → PPi + H+ + Orotidylic acid | cytosol | 2.4.2.10 | 1590_._617_._peg_._2974 or (1590_._617_._peg_._2997 or 1590_._617_._peg_._2998) | -
orotidine-5'-phosphate carboxy-lyase (UMP-forming) | H+ + Orotidylic acid → CO2 + UMP | cytosol | 4.1.1.23 | 1590_._617_._peg_._2975 | -
GTP:uridine 5'-phosphotransferase | GTP + Uridine ⇌ GDP + H+ + UMP | cytosol | 2.7.1.48 | 1590_._617_._peg_._563 | -
ATP:UMP phosphotransferase | ATP + H+ + UMP ⇌ ADP + UDP | cytosol | 2.7.4.14, 2.7.4.22, 2.7.4.4 | 1590_._617_._peg_._1045 or 1590_._617_._peg_._421 | -
ATP:uridine 5'-phosphotransferase | ATP + Uridine ⇌ ADP + H+ + UMP | cytosol | 2.7.1.48 | 1590_._617_._peg_._563 | -
ITP:uridine 5'-phosphotransferase | ITP + Uridine ⇌ H+ + IDP + UMP | cytosol | 2.7.1.48 | 1590_._617_._peg_._563 | -
ITP:cytidine 5'-phosphotransferase | ITP + Cytidine ⇌ CMP + H+ + IDP | cytosol | 2.7.1.48 | 1590_._617_._peg_._173 or 1590_._617_._peg_._174 | -
(S)-Dihydroorotate amidohydrolase | H2O + S-Dihydroorotate ⇌ H+ + N-Carbamoyl-L-aspartate | cytosol | 3.5.2.3 | 1590_._617_._peg_._2979 | -
GTP:cytidine 5'-phosphotransferase | GTP + Cytidine ⇌ GDP + CMP + H+ | cytosol | 2.7.1.-, 2.7.1.48 | 1590_._617_._peg_._563 | -
2',3'-Cyclic CMP 3'-nucleotidohydrolase | H2O + 2',3'-Cyclic CMP → H+ + 3'-CMP | cytosol | 3.1.4.16 | 1590_._617_._peg_._893 | -
5,6-Dihydrouracil:NAD+ oxidoreductase | NAD + Hydrouracil ⇌ NADH + H+ + Uracil | cytosol | 1.3.1.1 | 1590_._617_._peg_._42 | -
uracil hydro-lyase (adding D-ribose 5-phosphate;pseudouridine-5'-phosphate-forming) | Uracil + ribose-5-phosphate → H2O + Pseudouridine 5'-phosphate | cytosol | 3.2.-.-, 4.2.1.70 | 1590_._617_._peg_._168 and 1590_._617_._peg_._264 and 1590_._617_._peg_._576 | -
UMP:diphosphate phospho-alpha-D-ribosyltransferase | Uracil + PRPP → PPi + H+ + UMP | cytosol | 2.4.2.9 | (1590_._617_._peg_._263 or 1590_._617_._peg_._2981) and 1590_._617_._peg_._2387 | -
2',3'-Cyclic UMP 3'-nucleotidohydrolase | H2O + 2',3'-Cyclic UMP → H+ + 3'-UMP | cytosol | 3.1.4.16 | 1590_._617_._peg_._893 | -
hydrogen-carbonate:L-glutamine amido-ligase (ADP-forming, carbamate-phosphorylating) | H2O + 2 ATP + L-Glutamine + H2CO3 → 2 ADP + Phosphate + L-Glutamate + 2 H+ + Carbamoylphosphate | cytosol | 6.3.5.5 | (1590_._617_._peg_._1743 or 1590_._617_._peg_._261 or 1590_._617_._peg_._2977) and (1590_._617_._peg_._1744 or 1590_._617_._peg_._262 or 1590_._617_._peg_._2978) | -
Carbamoyl-phosphate:L-aspartate carbamoyltransferase | L-Aspartate + Carbamoylphosphate → Phosphate + H+ + N-Carbamoyl-L-aspartate | cytosol | 2.1.3.2 | 1590_._617_._peg_._2980 | -
ATP:cytidine 5'-phosphotransferase | ATP + Cytidine ⇌ ADP + CMP + H+ | cytosol | 2.7.1.-, 2.7.1.213, 2.7.1.48 | 1590_._617_._peg_._563 | -
Deoxycytidine aminohydrolase | H2O + H+ + Deoxycytidine → NH3 + Deoxyuridine | cytosol | 3.5.4.14, 3.5.4.5 | 1590_._617_._peg_._433 | -
Cytidine aminohydrolase | H2O + H+ + Cytidine → NH3 + Uridine | cytosol | 3.5.4.5 | 1590_._617_._peg_._433 | -
5,6-Dihydrothymine:NAD+ oxidoreductase | NAD + Dihydrothymine ⇌ NADH + H+ + Thymine | cytosol | 1.3.1.1 | 1590_._617_._peg_._42 | -
ATP:UDP phosphotransferase | ATP + UDP ⇌ ADP + UTP | cytosol | 2.7.4.6 | 1590_._617_._peg_._1396 | -
UTP:L-glutamine amido-ligase (ADP-forming) | H2O + ATP + L-Glutamine + UTP → ADP + Phosphate + L-Glutamate + CTP + 2 H+ | cytosol | 6.3.4.2 | 1590_._617_._peg_._1785 or 1590_._617_._peg_._2579 | -
UTP:cytidine 5'-phosphotransferase | UTP + Cytidine ⇌ UDP + CMP + H+ | cytosol | 2.7.1.48 | 1590_._617_._peg_._563 | -

Genes: 1590_._617_._peg_._173, 1590_._617_._peg_._174, 1590_._617_._peg_._1396, 1590_._617_._peg_._2117, 1590_._617_._peg_._2975, 1590_._617_._peg_._800, 1590_._617_._peg_._2974, 1590_._617_._peg_._2997, 1590_._617_._peg_._2998, 1590_._617_._peg_._2979, 1590_._617_._peg_._563, 1590_._617_._peg_._893, 1590_._617_._peg_._2392, 1590_._617_._peg_._42, 1590_._617_._peg_._168, 1590_._617_._peg_._264, 1590_._617_._peg_._576, 1590_._617_._peg_._263, 1590_._617_._peg_._2981, 1590_._617_._peg_._2387, 1590_._617_._peg_._1785, 1590_._617_._peg_._2579, 1590_._617_._peg_._2980, 1590_._617_._peg_._1743, 1590_._617_._peg_._261, 1590_._617_._peg_._2977, 1590_._617_._peg_._1744, 1590_._617_._peg_._262, 1590_._617_._peg_._2978, 1590_._617_._peg_._421, 1590_._617_._peg_._433, 1590_._617_._peg_._2667, 1590_._617_._peg_._2668, 1590_._617_._peg_._2669, 1590_._617_._peg_._2953, 1590_._617_._peg_._1045, 1590_._617_._peg_._2696, 1590_._617_._peg_._887, 1590_._617_._peg_._2653, 1590_._617_._peg_._1235, 1590_._617_._peg_._2593, 1590_._617_._peg_._186

Subsystem: Pyrimidine metabolism